One subsystem of Lactobacillus ingluviei DSM 15946 (Tjmoutinho/Lactobacillus), a genome-scale metabolic model of Limosilactobacillus ingluviei DSM 15946: 3 reactions and 3 genes.
The model file names no subsystems; reactions are grouped by the subsystem or pathway that their identifiers have in BiGG, VMH, KEGG or MetaCyc, so a group may be only a fragment of its pathway.

reaction | equation | compartment | EC | gene rule | PMID
glutamate racemase | L-Glutamate <-> D-Glutamate | cytosol | 5.1.1.3 | 1423760_._3_._peg_._538 or 1423760_._3_._peg_._1994 | -
UDP-N-acetylmuramoyl-L-alanine:D-glutamate ligase(ADP-forming) | ATP + D-Glutamate + UDP-N-acetylmuramoyl-L-alanine -> ADP + Phosphate + H+ + UDP-N-acetylmuramoyl-L-alanyl-D-glutamate | cytosol | 6.3.2.9 | 1423760_._3_._peg_._1381 | -
UDP-N-acetylmuramate:L-alanine ligase (ADP-forming) | ATP + L-Alanine + UDP-MurNAc -> ADP + Phosphate + H+ + UDP-N-acetylmuramoyl-L-alanine | cytosol | 6.3.2.8 | - | -

Subsystem: D-Glutamine and D-glutamate metabolism